Pathway: Biosynthesis of amino acids - Collimonas arenae
KEGG pathway care01230
Organism: Collimonas arenae (Prokaryotes > Bacteria > Betaproteobacteria > Collimonas)
Genes are placed on KEGG's reference pathway by orthology. The organism may not use every step.
Class: Pathway map

[Valine/isoleucine biosynthesis, pyruvate => valine / 2-oxobutanoate => isoleucine (module M00019, complete in this genome)]
1. Pyruvate => (S)-2-Acetolactate. (S)-2-Acetolactate + CO2 <=> 2 Pyruvate (R00226, EC 2.2.1.6). Catalysed by acetolactate synthase I/II/III large subunit: LT85_0537, LT85_3108, LT85_3507; acetolactate synthase I/III small subunit: LT85_3506.
2. (S)-2-Acetolactate <=> 3-Hydroxy-3-methyl-2-oxobutanoic acid (R05071, EC 1.1.1.86). Catalysed by ketol-acid reductoisomerase: LT85_3505.
3. 3-Hydroxy-3-methyl-2-oxobutanoic acid => (R)-2,3-Dihydroxy-3-methylbutanoate. (R)-2,3-Dihydroxy-3-methylbutanoate + NADP+ <=> 3-Hydroxy-3-methyl-2-oxobutanoic acid + NADPH + H+ (R04440, EC 1.1.1.86). Catalysed by ketol-acid reductoisomerase: LT85_3505.
Alternative to steps 2-3: (S)-2-Acetolactate => (R)-2,3-Dihydroxy-3-methylbutanoate. (R)-2,3-Dihydroxy-3-methylbutanoate + NADP+ <=> (S)-2-Acetolactate + NADPH + H+ (R04439, EC 1.1.1.86). Catalysed by ketol-acid reductoisomerase: LT85_3505.
4. (R)-2,3-Dihydroxy-3-methylbutanoate => 3-Methyl-2-oxobutanoic acid. (R)-2,3-Dihydroxy-3-methylbutanoate <=> 3-Methyl-2-oxobutanoic acid + H2O (R04441, EC 4.2.1.9). Catalysed by dihydroxy-acid dehydratase: LT85_3042.
5. 3-Methyl-2-oxobutanoic acid <=> L-Valine. L-Valine + 2-Oxoglutarate <=> 3-Methyl-2-oxobutanoic acid + L-Glutamate (R01214, EC 2.6.1.42). Catalysed by branched-chain amino acid aminotransferase: LT85_4334.
6. New starting compound: 2-Oxobutanoate => (S)-2-Aceto-2-hydroxybutanoate. Pyruvate + 2-Oxobutanoate <=> (S)-2-Aceto-2-hydroxybutanoate + CO2 (R08648, EC 2.2.1.6). Catalysed by acetolactate synthase I/II/III large subunit: LT85_0537, LT85_3108, LT85_3507; acetolactate synthase I/III small subunit: LT85_3506.
7. (S)-2-Aceto-2-hydroxybutanoate <=> (R)-3-Hydroxy-3-methyl-2-oxopentanoate (R05069, EC 1.1.1.86). Catalysed by ketol-acid reductoisomerase: LT85_3505.
8. (R)-3-Hydroxy-3-methyl-2-oxopentanoate => (R)-2,3-Dihydroxy-3-methylpentanoate. (R)-2,3-Dihydroxy-3-methylpentanoate + NADP+ <=> (R)-3-Hydroxy-3-methyl-2-oxopentanoate + NADPH + H+ (R05068, EC 1.1.1.86). Catalysed by ketol-acid reductoisomerase: LT85_3505.
9. (R)-2,3-Dihydroxy-3-methylpentanoate => (S)-3-Methyl-2-oxopentanoic acid. (R)-2,3-Dihydroxy-3-methylpentanoate <=> (S)-3-Methyl-2-oxopentanoic acid + H2O (R05070, EC 4.2.1.9). Catalysed by dihydroxy-acid dehydratase: LT85_3042.
10. (S)-3-Methyl-2-oxopentanoic acid <=> L-Isoleucine. L-Isoleucine + 2-Oxoglutarate <=> (S)-3-Methyl-2-oxopentanoic acid + L-Glutamate (R02199, EC 2.6.1.42). Catalysed by branched-chain amino acid aminotransferase: LT85_4334.

[Lysine biosynthesis, succinyl-DAP pathway, aspartate => lysine (module M00016, complete in this genome)]
1. L-Aspartate => 4-Phospho-L-aspartate. ATP + L-Aspartate <=> ADP + 4-Phospho-L-aspartate (R00480, EC 2.7.2.4). Catalysed by aspartate kinase: LT85_2308.
2. 4-Phospho-L-aspartate => L-Aspartate 4-semialdehyde. L-Aspartate 4-semialdehyde + Orthophosphate + NADP+ <=> 4-Phospho-L-aspartate + NADPH + H+ (R02291, EC 1.2.1.11). Catalysed by aspartate-semialdehyde dehydrogenase: LT85_2750.
3. L-Aspartate 4-semialdehyde => (2S,4S)-4-Hydroxy-2,3,4,5-tetrahydrodipicolinate. L-Aspartate 4-semialdehyde + Pyruvate <=> (2S,4S)-4-Hydroxy-2,3,4,5-tetrahydrodipicolinate + H2O (R10147, EC 4.3.3.7). Catalysed by 4-hydroxy-tetrahydrodipicolinate synthase: LT85_0850, LT85_1746, LT85_3052.
4. (2S,4S)-4-Hydroxy-2,3,4,5-tetrahydrodipicolinate => 2,3,4,5-Tetrahydrodipicolinate. 2,3,4,5-Tetrahydrodipicolinate + NAD+ + H2O <=> (2S,4S)-4-Hydroxy-2,3,4,5-tetrahydrodipicolinate + NADH + H+ (R04198, EC 1.17.1.8). Catalysed by 4-hydroxy-tetrahydrodipicolinate reductase: LT85_4405. Alternatively: 2,3,4,5-Tetrahydrodipicolinate + NADP+ + H2O <=> (2S,4S)-4-Hydroxy-2,3,4,5-tetrahydrodipicolinate + NADPH + H+ (R04199, EC 1.17.1.8). Catalysed by 4-hydroxy-tetrahydrodipicolinate reductase: LT85_4405.
5. 2,3,4,5-Tetrahydrodipicolinate => N-Succinyl-2-L-amino-6-oxoheptanedioate. Succinyl-CoA + 2,3,4,5-Tetrahydrodipicolinate + H2O <=> CoA + N-Succinyl-2-L-amino-6-oxoheptanedioate (R04365, EC 2.3.1.117). Catalysed by 2,3,4,5-tetrahydropyridine-2,6-dicarboxylate N-succinyltransferase: LT85_3474.
6. N-Succinyl-2-L-amino-6-oxoheptanedioate => N-Succinyl-LL-2,6-diaminoheptanedioate. N-Succinyl-LL-2,6-diaminoheptanedioate + 2-Oxoglutarate <=> N-Succinyl-2-L-amino-6-oxoheptanedioate + L-Glutamate (R04475, EC 2.6.1.17). Catalysed by acetylornithine/N-succinyldiaminopimelate aminotransferase: LT85_4067; N-succinyldiaminopimelate aminotransferase: LT85_3472.
7. N-Succinyl-LL-2,6-diaminoheptanedioate => LL-2,6-Diaminoheptanedioate. N-Succinyl-LL-2,6-diaminoheptanedioate + H2O <=> Succinate + LL-2,6-Diaminoheptanedioate (R02734, EC 3.5.1.18). Catalysed by succinyl-diaminopimelate desuccinylase: LT85_3477, LT85_4822.
8. LL-2,6-Diaminoheptanedioate <=> meso-2,6-Diaminoheptanedioate (R02735, EC 5.1.1.7). Catalysed by diaminopimelate epimerase: LT85_4588.
9. meso-2,6-Diaminoheptanedioate => L-Lysine. meso-2,6-Diaminoheptanedioate <=> L-Lysine + CO2 (R00451, EC 4.1.1.20). Catalysed by diaminopimelate decarboxylase: LT85_0436, LT85_1339.

[Shikimate pathway, phosphoenolpyruvate + erythrose-4P => chorismate (module M00022, complete in this genome)]
1. Phosphoenolpyruvate + D-Erythrose 4-phosphate => 2-Dehydro-3-deoxy-D-arabino-heptonate 7-phosphate. Phosphoenolpyruvate + D-Erythrose 4-phosphate + H2O <=> 2-Dehydro-3-deoxy-D-arabino-heptonate 7-phosphate + Orthophosphate (R01826, EC 2.5.1.54). Catalysed by 3-deoxy-7-phosphoheptulonate synthase: LT85_1263, LT85_1802.
2. 2-Dehydro-3-deoxy-D-arabino-heptonate 7-phosphate => 3-Dehydroquinate. 2-Dehydro-3-deoxy-D-arabino-heptonate 7-phosphate <=> 3-Dehydroquinate + Orthophosphate (R03083, EC 4.2.3.4). Catalysed by shikimate kinase / 3-dehydroquinate synthase: LT85_0450.
3. 3-Dehydroquinate => 3-Dehydroshikimate. 3-Dehydroquinate <=> 3-Dehydroshikimate + H2O (R03084, EC 4.2.1.10). Catalysed by 3-dehydroquinate dehydratase II: LT85_0860.
4. 3-Dehydroshikimate => Shikimate. Shikimate + NADP+ <=> 3-Dehydroshikimate + NADPH + H+ (R02413, EC 1.1.1.25). Catalysed by shikimate dehydrogenase: LT85_0868.
5. Shikimate => Shikimate 3-phosphate. ATP + Shikimate <=> ADP + Shikimate 3-phosphate (R02412, EC 2.7.1.71). Catalysed by shikimate kinase / 3-dehydroquinate synthase: LT85_0450.
6. Shikimate 3-phosphate => 5-O-(1-Carboxyvinyl)-3-phosphoshikimate. Phosphoenolpyruvate + Shikimate 3-phosphate <=> Orthophosphate + 5-O-(1-Carboxyvinyl)-3-phosphoshikimate (R03460, EC 2.5.1.19). Catalysed by 3-phosphoshikimate 1-carboxyvinyltransferase: LT85_4297.
7. 5-O-(1-Carboxyvinyl)-3-phosphoshikimate => Chorismate. 5-O-(1-Carboxyvinyl)-3-phosphoshikimate <=> Chorismate + Orthophosphate (R01714, EC 4.2.3.5). Catalysed by chorismate synthase: LT85_1665.

[Histidine biosynthesis, PRPP => histidine (module M00026, complete in this genome)]
1. 5-Phospho-alpha-D-ribose 1-diphosphate => 1-(5-Phospho-D-ribosyl)-ATP. 1-(5-Phospho-D-ribosyl)-ATP + Diphosphate <=> ATP + 5-Phospho-alpha-D-ribose 1-diphosphate (R01071, EC 2.4.2.17). Catalysed by ATP phosphoribosyltransferase: LT85_0571; ATP phosphoribosyltransferase regulatory subunit: LT85_2696.
2. 1-(5-Phospho-D-ribosyl)-ATP => Phosphoribosyl-AMP. 1-(5-Phospho-D-ribosyl)-ATP + H2O <=> Phosphoribosyl-AMP + Diphosphate (R04035, EC 3.6.1.31). Catalysed by phosphoribosyl-ATP pyrophosphohydrolase: LT85_0579.
3. Phosphoribosyl-AMP => 5-(5-Phospho-D-ribosylaminoformimino)-1-(5-phosphoribosyl)-imidazole-4-carboxamide. Phosphoribosyl-AMP + H2O <=> 5-(5-Phospho-D-ribosylaminoformimino)-1-(5-phosphoribosyl)-imidazole-4-carboxamide (R04037, EC 3.5.4.19). Catalysed by phosphoribosyl-AMP cyclohydrolase: LT85_0578.
4. 5-(5-Phospho-D-ribosylaminoformimino)-1-(5-phosphoribosyl)-imidazole-4-carboxamide <=> N-(5'-Phospho-D-1'-ribulosylformimino)-5-amino-1-(5''-phospho-D-ribosyl)-4-imidazolecarboxamide (R04640, EC 5.3.1.16). Catalysed by phosphoribosylformimino-5-aminoimidazole carboxamide ribotide isomerase: LT85_0576.
5. N-(5'-Phospho-D-1'-ribulosylformimino)-5-amino-1-(5''-phospho-D-ribosyl)-4-imidazolecarboxamide => D-erythro-1-(Imidazol-4-yl)glycerol 3-phosphate. N-(5'-Phospho-D-1'-ribulosylformimino)-5-amino-1-(5''-phospho-D-ribosyl)-4-imidazolecarboxamide + L-Glutamine <=> D-erythro-1-(Imidazol-4-yl)glycerol 3-phosphate + 1-(5'-Phosphoribosyl)-5-amino-4-imidazolecarboxamide + L-Glutamate (R04558, EC 4.3.2.10). Catalysed by imidazole glycerol-phosphate synthase subunit HisF: LT85_0577; imidazole glycerol-phosphate synthase subunit HisH: LT85_0575.
6. D-erythro-1-(Imidazol-4-yl)glycerol 3-phosphate => 3-(Imidazol-4-yl)-2-oxopropyl phosphate. D-erythro-1-(Imidazol-4-yl)glycerol 3-phosphate <=> 3-(Imidazol-4-yl)-2-oxopropyl phosphate + H2O (R03457, EC 4.2.1.19). Catalysed by imidazoleglycerol-phosphate dehydratase: LT85_0574.
7. 3-(Imidazol-4-yl)-2-oxopropyl phosphate => L-Histidinol phosphate. L-Histidinol phosphate + 2-Oxoglutarate <=> 3-(Imidazol-4-yl)-2-oxopropyl phosphate + L-Glutamate (R03243, EC 2.6.1.9). Catalysed by histidinol-phosphate aminotransferase: LT85_4299, LT85_4835.
8. L-Histidinol phosphate => L-Histidinol. Reaction R03013. No gene is listed for this step.
9. L-Histidinol => L-Histidinal. L-Histidinol + NAD+ <=> L-Histidinal + NADH + H+ (R03012, EC 1.1.1.23). Catalysed by histidinol dehydrogenase: LT85_0572.
10. L-Histidinal => L-Histidine. L-Histidinal + H2O + NAD+ <=> L-Histidine + NADH + H+ (R01163, EC 1.1.1.23). Catalysed by histidinol dehydrogenase: LT85_0572.

[Tryptophan biosynthesis, chorismate => tryptophan (module M00023, complete in this genome)]
1. Chorismate => Anthranilate. Chorismate + Ammonia <=> Anthranilate + Pyruvate + H2O (R00985, EC 4.1.3.27). Catalysed by anthranilate synthase component I: LT85_0772; anthranilate synthase component II: LT85_0771. Alternatively: Chorismate + L-Glutamine <=> Anthranilate + Pyruvate + L-Glutamate (R00986, EC 4.1.3.27). Catalysed by anthranilate synthase component I: LT85_0772; anthranilate synthase component II: LT85_0771.
2. Anthranilate => N-(5-Phospho-D-ribosyl)anthranilate. N-(5-Phospho-D-ribosyl)anthranilate + Diphosphate <=> Anthranilate + 5-Phospho-alpha-D-ribose 1-diphosphate (R01073, EC 2.4.2.18). Catalysed by anthranilate phosphoribosyltransferase: LT85_0770.
3. N-(5-Phospho-D-ribosyl)anthranilate <=> 1-(2-Carboxyphenylamino)-1-deoxy-D-ribulose 5-phosphate (R03509, EC 5.3.1.24). Catalysed by phosphoribosylanthranilate isomerase: LT85_2747.
4. 1-(2-Carboxyphenylamino)-1-deoxy-D-ribulose 5-phosphate => Indoleglycerol phosphate. 1-(2-Carboxyphenylamino)-1-deoxy-D-ribulose 5-phosphate <=> Indoleglycerol phosphate + CO2 + H2O (R03508, EC 4.1.1.48). Catalysed by indole-3-glycerol phosphate synthase: LT85_0769.
5. Indoleglycerol phosphate => L-Tryptophan. L-Serine + Indoleglycerol phosphate <=> L-Tryptophan + D-Glyceraldehyde 3-phosphate + H2O (R02722, EC 4.2.1.20). Catalysed by tryptophan synthase alpha chain: LT85_2745; tryptophan synthase beta chain: LT85_2746.

[Ornithine biosynthesis, glutamate => ornithine (module M00028, complete in this genome)]
1. L-Glutamate => N-Acetyl-L-glutamate. Acetyl-CoA + L-Glutamate <=> CoA + N-Acetyl-L-glutamate (R00259, EC 2.3.1.1). Catalysed by glutamate N-acetyltransferase / amino-acid N-acetyltransferase: LT85_4478; amino-acid N-acetyltransferase: LT85_1606; N-acetylglutamate synthase: LT85_0191.
2. N-Acetyl-L-glutamate => N-Acetyl-L-glutamate 5-phosphate. ATP + N-Acetyl-L-glutamate <=> ADP + N-Acetyl-L-glutamate 5-phosphate (R02649, EC 2.7.2.8). Catalysed by acetylglutamate kinase: LT85_4786.
3. N-Acetyl-L-glutamate 5-phosphate => N-Acetyl-L-glutamate 5-semialdehyde. N-Acetyl-L-glutamate 5-semialdehyde + Orthophosphate + NADP+ <=> N-Acetyl-L-glutamate 5-phosphate + NADPH + H+ (R03443, EC 1.2.1.38). Catalysed by N-acetyl-gamma-glutamyl-phosphate reductase: LT85_4516.
4. N-Acetyl-L-glutamate 5-semialdehyde => N-Acetylornithine. N-Acetylornithine + 2-Oxoglutarate <=> N-Acetyl-L-glutamate 5-semialdehyde + L-Glutamate (R02283, EC 2.6.1.11). Catalysed by acetylornithine/N-succinyldiaminopimelate aminotransferase: LT85_4067.
5. N-Acetylornithine => L-Ornithine. N-Acetylornithine + H2O <=> Acetate + L-Ornithine (R00669, EC 3.5.1.16). Catalysed by acetylornithine deacetylase: LT85_4547. Alternatively: N-Acetylornithine + L-Glutamate <=> L-Ornithine + N-Acetyl-L-glutamate (R02282, EC 2.3.1.35). Catalysed by glutamate N-acetyltransferase / amino-acid N-acetyltransferase: LT85_4478.

[Glycolysis, core module involving three-carbon compounds (module M00002, complete in this genome)]
1. Glycerone phosphate <=> D-Glyceraldehyde 3-phosphate. D-Glyceraldehyde 3-phosphate <=> Glycerone phosphate (R01015, EC 5.3.1.1). Catalysed by triosephosphate isomerase (TIM): LT85_3150.
2. D-Glyceraldehyde 3-phosphate <=> 3-Phospho-D-glyceroyl phosphate. D-Glyceraldehyde 3-phosphate + Orthophosphate + NAD+ <=> 3-Phospho-D-glyceroyl phosphate + NADH + H+ (R01061, EC 1.2.1.12). Catalysed by glyceraldehyde 3-phosphate dehydrogenase (phosphorylating): LT85_1248.
3. 3-Phospho-D-glyceroyl phosphate <=> 3-Phospho-D-glycerate. ATP + 3-Phospho-D-glycerate <=> ADP + 3-Phospho-D-glyceroyl phosphate (R01512, EC 2.7.2.3). Catalysed by phosphoglycerate kinase: LT85_4333.
4. 3-Phospho-D-glycerate <=> 2-Phospho-D-glycerate. 2-Phospho-D-glycerate <=> 3-Phospho-D-glycerate (R01518, EC 5.4.2.11). Catalysed by 2,3-bisphosphoglycerate-dependent phosphoglycerate mutase: LT85_4618; 2,3-bisphosphoglycerate-dependent phosphoglycerate mutase: LT85_4507.
5. 2-Phospho-D-glycerate <=> Phosphoenolpyruvate. 2-Phospho-D-glycerate <=> Phosphoenolpyruvate + H2O (R00658, EC 4.2.1.11). Catalysed by enolase 1/2/3: LT85_3516.
6. Phosphoenolpyruvate => Pyruvate. ATP + Pyruvate <=> ADP + Phosphoenolpyruvate (R00200, EC 2.7.1.40). Catalysed by pyruvate kinase: LT85_3978, LT85_4332.

[Threonine biosynthesis, aspartate => homoserine => threonine (module M00018, complete in this genome)]
1. L-Aspartate => 4-Phospho-L-aspartate. Reaction R00480 (LT85_2308), as in step 1 of module M00016.
2. 4-Phospho-L-aspartate => L-Aspartate 4-semialdehyde. Reaction R02291 (LT85_2750), as in step 2 of module M00016.
3. L-Aspartate 4-semialdehyde => L-Homoserine. L-Homoserine + NAD+ <=> L-Aspartate 4-semialdehyde + NADH + H+ (R01773, EC 1.1.1.3). Catalysed by homoserine dehydrogenase: LT85_2162. Alternatively: L-Homoserine + NADP+ <=> L-Aspartate 4-semialdehyde + NADPH + H+ (R01775, EC 1.1.1.3). Catalysed by homoserine dehydrogenase: LT85_2162.
4. L-Homoserine => O-Phospho-L-homoserine. ATP + L-Homoserine <=> ADP + O-Phospho-L-homoserine (R01771, EC 2.7.1.39). Catalysed by homoserine kinase type II: LT85_0795.
5. O-Phospho-L-homoserine => L-Threonine. O-Phospho-L-homoserine + H2O <=> L-Threonine + Orthophosphate (R01466, EC 4.2.3.1). Catalysed by threonine synthase: LT85_2357.

[Pentose phosphate pathway, non-oxidative phase, fructose-6P => ribose-5P (module M00007, complete in this genome)]
1. D-Fructose 6-phosphate + D-Glyceraldehyde 3-phosphate <=> D-Erythrose 4-phosphate + D-Xylulose 5-phosphate (R01067, EC 2.2.1.1). Catalysed by transketolase: LT85_1246.
2. D-Erythrose 4-phosphate + D-Fructose 6-phosphate <=> Sedoheptulose 7-phosphate + D-Glyceraldehyde 3-phosphate. Sedoheptulose 7-phosphate + D-Glyceraldehyde 3-phosphate <=> D-Erythrose 4-phosphate + D-Fructose 6-phosphate (R08575, EC 2.2.1.2). Catalysed by transaldolase: LT85_1631, LT85_3328.
3. Sedoheptulose 7-phosphate + D-Glyceraldehyde 3-phosphate <=> D-Ribose 5-phosphate + D-Xylulose 5-phosphate (R01641, EC 2.2.1.1). Catalysed by transketolase: LT85_1246.
4. D-Xylulose 5-phosphate <=> D-Ribulose 5-phosphate. D-Ribulose 5-phosphate <=> D-Xylulose 5-phosphate (R01529, EC 5.1.3.1). Catalysed by ribulose-phosphate 3-epimerase: LT85_0774.
5. D-Ribulose 5-phosphate <=> D-Ribose 5-phosphate. D-Ribose 5-phosphate <=> D-Ribulose 5-phosphate (R01056, EC 5.3.1.6). Catalysed by ribose 5-phosphate isomerase A: LT85_3465.

[Serine biosynthesis, glycerate-3P => serine (module M00020, complete in this genome)]
1. 3-Phospho-D-glycerate <=> 3-Phosphonooxypyruvate. 3-Phospho-D-glycerate + NAD+ <=> 3-Phosphonooxypyruvate + NADH + H+ (R01513, EC 1.1.1.95). Catalysed by D-3-phosphoglycerate dehydrogenase / 2-oxoglutarate reductase: LT85_4988.
2. 3-Phosphonooxypyruvate <=> O-Phospho-L-serine. O-Phospho-L-serine + 2-Oxoglutarate <=> 3-Phosphonooxypyruvate + L-Glutamate (R04173, EC 2.6.1.52). Catalysed by phosphoserine aminotransferase: LT85_4301.
3. O-Phospho-L-serine => L-Serine. O-Phospho-L-serine + H2O <=> L-Serine + Orthophosphate (R00582, EC 3.1.3.3). Catalysed by phosphoserine phosphatase: LT85_2867.

[Phenylalanine biosynthesis, chorismate => phenylpyruvate => phenylalanine (module M00024, complete in this genome)]
1. Chorismate <=> Prephenate (R01715, EC 5.4.99.5). Catalysed by chorismate mutase: LT85_2266; chorismate mutase / prephenate dehydratase: LT85_4300.
2. Prephenate => Phenylpyruvate. Prephenate <=> Phenylpyruvate + H2O + CO2 (R01373, EC 4.2.1.51, 4.2.1.91). Catalysed by cyclohexadienyl dehydratase: LT85_4942; chorismate mutase / prephenate dehydratase: LT85_4300.
3. Phenylpyruvate => L-Phenylalanine. L-Phenylalanine + 2-Oxoglutarate <=> Phenylpyruvate + L-Glutamate (R00694, EC 2.6.1.57, 2.6.1.9). Catalysed by histidinol-phosphate aminotransferase: LT85_4299, LT85_4835; aromatic-amino-acid transaminase: LT85_1412, LT85_2801.

[Tyrosine biosynthesis, chorismate => HPP => tyrosine (module M00025, complete in this genome)]
1. Chorismate => Prephenate. Reaction R01715 (LT85_2266, LT85_4300), as in step 1 of module M00024.
2. Prephenate => 3-(4-Hydroxyphenyl)pyruvate. Prephenate + NAD+ <=> 3-(4-Hydroxyphenyl)pyruvate + CO2 + NADH + H+ (R01728, EC 1.3.1.12). Catalysed by prephenate dehydrogenase: LT85_4298.
3. 3-(4-Hydroxyphenyl)pyruvate => L-Tyrosine. L-Tyrosine + 2-Oxoglutarate <=> 3-(4-Hydroxyphenyl)pyruvate + L-Glutamate (R00734, EC 2.6.1.57, 2.6.1.9). Catalysed by histidinol-phosphate aminotransferase: LT85_4299, LT85_4835; aromatic-amino-acid transaminase: LT85_1412, LT85_2801.

[Citrate cycle, first carbon oxidation, oxaloacetate => 2-oxoglutarate (module M00010, complete in this genome)]
1. Oxaloacetate + Acetyl-CoA => Citrate. Citrate + CoA <=> Acetyl-CoA + H2O + Oxaloacetate (R00351, EC 2.3.3.1, 2.3.3.5). Catalysed by citrate synthase: LT85_2896, LT85_3106, LT85_3593; 2-methylcitrate synthase: LT85_3288.
2. Citrate => Isocitrate. Citrate <=> cis-Aconitate + H2O (R01325, EC 4.2.1.3). Catalysed by aconitate hydratase: LT85_2906. Then: Isocitrate <=> cis-Aconitate + H2O (R01900, EC 4.2.1.3). Catalysed by aconitate hydratase: LT85_2906. Alternatively: Citrate <=> Isocitrate (R01324, EC 4.2.1.3). Catalysed by aconitate hydratase: LT85_2906.
3. Isocitrate => 2-Oxoglutarate. Isocitrate + NADP+ <=> Oxalosuccinate + NADPH + H+ (R01899, EC 1.1.1.42). Catalysed by isocitrate dehydrogenase: LT85_1229, LT85_1716. Then: Oxalosuccinate <=> 2-Oxoglutarate + CO2 (R00268, EC 1.1.1.42). Catalysed by isocitrate dehydrogenase: LT85_1229, LT85_1716. Alternatively: Isocitrate + NADP+ <=> 2-Oxoglutarate + CO2 + NADPH + H+ (R00267, EC 1.1.1.42). Catalysed by isocitrate dehydrogenase: LT85_1229, LT85_1716.

[Proline biosynthesis, glutamate => proline (module M00015, complete in this genome)]
1. L-Glutamate => L-Glutamyl 5-phosphate. ATP + L-Glutamate <=> ADP + L-Glutamyl 5-phosphate (R00239, EC 2.7.2.11). Catalysed by glutamate 5-kinase: LT85_4444.
2. L-Glutamyl 5-phosphate => L-Glutamate 5-semialdehyde. L-Glutamate 5-semialdehyde + Orthophosphate + NADP+ <=> L-Glutamyl 5-phosphate + NADPH + H+ (R03313, EC 1.2.1.41). Catalysed by glutamate-5-semialdehyde dehydrogenase: LT85_4412.
3. L-Glutamate 5-semialdehyde => (S)-1-Pyrroline-5-carboxylate. L-Glutamate 5-semialdehyde <=> (S)-1-Pyrroline-5-carboxylate + H2O (R03314). Non-enzymatic.
4. (S)-1-Pyrroline-5-carboxylate => L-Proline. L-Proline + NADP+ <=> (S)-1-Pyrroline-5-carboxylate + NADPH + H+ (R01251, EC 1.5.1.2). Catalysed by pyrroline-5-carboxylate reductase: LT85_0836.

[Arginine biosynthesis, ornithine => arginine (module M00844, complete in this genome)]
1. Carbamoyl phosphate + L-Ornithine => L-Citrulline. Carbamoyl phosphate + L-Ornithine <=> Orthophosphate + L-Citrulline (R01398, EC 2.1.3.3). Catalysed by ornithine carbamoyltransferase: LT85_1270.
2. L-Citrulline + L-Aspartate => N-(L-Arginino)succinate. ATP + L-Citrulline + L-Aspartate <=> AMP + Diphosphate + N-(L-Arginino)succinate (R01954, EC 6.3.4.5). Catalysed by argininosuccinate synthase: LT85_1268, LT85_4926.
3. N-(L-Arginino)succinate => L-Arginine + Fumarate. N-(L-Arginino)succinate <=> Fumarate + L-Arginine (R01086, EC 4.3.2.1). Catalysed by argininosuccinate lyase: LT85_1647, LT85_4924.

[Cysteine biosynthesis, homocysteine + serine => cysteine (module M00338, complete in this genome)]
1. L-Serine + L-Homocysteine => L-Cystathionine. L-Serine + L-Homocysteine <=> L-Cystathionine + H2O (R01290, EC 4.2.1.22). Catalysed by cystathionine beta-synthase: LT85_3220.
2. L-Cystathionine => L-Cysteine. L-Cystathionine + H2O <=> L-Cysteine + Ammonia + 2-Oxobutanoate (R01001, EC 4.4.1.1). Catalysed by cystathionine gamma-lyase: LT85_3219.

[Methionine biosynthesis, aspartate => homoserine => methionine (module M00017, partly present)]
1. L-Aspartate => 4-Phospho-L-aspartate. Reaction R00480 (LT85_2308), as in step 1 of module M00016.
2. 4-Phospho-L-aspartate => L-Aspartate 4-semialdehyde. Reaction R02291 (LT85_2750), as in step 2 of module M00016.
3. L-Aspartate 4-semialdehyde => L-Homoserine. Reaction R01773 (LT85_2162), as in step 3 of module M00018. Alternatively: Reaction R01775 (LT85_2162), as in step 3 of module M00018.
4. L-Homoserine => O-Succinyl-L-homoserine. Succinyl-CoA + L-Homoserine <=> CoA + O-Succinyl-L-homoserine (R01777, EC 2.3.1.46). Catalysed by homoserine O-acetyltransferase/O-succinyltransferase: LT85_4726, LT85_4738.
5. O-Succinyl-L-homoserine => L-Cystathionine. Reaction R03260. No gene is listed for this step.
6. From the product of step 3: L-Homoserine => O-Phospho-L-homoserine. Reaction R01771 (LT85_0795), as in step 4 of module M00018.
7. O-Phospho-L-homoserine => L-Cystathionine. Reaction R13363. No gene is listed for this step.
8. L-Cystathionine => L-Homocysteine. L-Cystathionine + H2O <=> L-Homocysteine + Ammonia + Pyruvate (R01286, EC 4.4.1.13). Catalysed by cysteine-S-conjugate beta-lyase: LT85_2871, LT85_3041.
9. L-Homocysteine => L-Methionine. 5-Methyltetrahydrofolate + L-Homocysteine <=> Tetrahydrofolate + L-Methionine (R00946, EC 2.1.1.13). Catalysed by 5-methyltetrahydrofolate--homocysteine methyltransferase: LT85_4706. Alternatively: 5-Methyltetrahydropteroyltri-L-glutamate + L-Homocysteine <=> Tetrahydropteroyltri-L-glutamate + L-Methionine (R04405, EC 2.1.1.14). Catalysed by 5-methyltetrahydropteroyltriglutamate--homocysteine methyltransferase: LT85_1857, LT85_3214.

[Isoleucine biosynthesis, pyruvate => 2-oxobutanoate (module M00535, partly present)]
1. Pyruvate => (R)-2-Methylmalate. Reaction R07399. No gene is listed for this step.
2. (R)-2-Methylmalate => 2-Methylmaleate. (R)-2-Methylmalate <=> 2-Methylmaleate + H2O (R03896, EC 4.2.1.35). Catalysed by 3-isopropylmalate/(R)-2-methylmalate dehydratase large subunit: LT85_2417, LT85_2755; 3-isopropylmalate/(R)-2-methylmalate dehydratase small subunit: LT85_2418, LT85_2753.
3. 2-Methylmaleate => D-erythro-3-Methylmalate. 2-Methylmaleate + H2O <=> D-erythro-3-Methylmalate (R03898, EC 4.2.1.35). Catalysed by 3-isopropylmalate/(R)-2-methylmalate dehydratase large subunit: LT85_2417, LT85_2755; 3-isopropylmalate/(R)-2-methylmalate dehydratase small subunit: LT85_2418, LT85_2753.
4. D-erythro-3-Methylmalate => 2-Oxobutanoate. 2-Oxobutanoate + CO2 + NADH + H+ <=> D-erythro-3-Methylmalate + NAD+ (R00994, EC 1.1.1.85). Catalysed by 3-isopropylmalate dehydrogenase: LT85_2751.

[Formaldehyde assimilation, ribulose monophosphate pathway (module M00345, partly present)]
1. D-Ribulose 5-phosphate + Formaldehyde <=> D-arabino-Hex-3-ulose 6-phosphate. Reaction R05338. No gene is listed for this step.
2. D-arabino-Hex-3-ulose 6-phosphate <=> D-Fructose 6-phosphate. Reaction R05339. No gene is listed for this step.
3. D-Fructose 6-phosphate <=> D-Fructose 1,6-bisphosphate. ATP + D-Fructose 6-phosphate <=> ADP + D-Fructose 1,6-bisphosphate (R00756, EC 2.7.1.11). Catalysed by ATP-dependent phosphofructokinase / diphosphate-dependent phosphofructokinase: LT85_2038.
4. D-Fructose 1,6-bisphosphate <=> D-Glyceraldehyde 3-phosphate. D-Fructose 1,6-bisphosphate <=> Glycerone phosphate + D-Glyceraldehyde 3-phosphate (R01068, EC 4.1.2.13). Catalysed by fructose-bisphosphate aldolase, class I: LT85_2037; fructose-bisphosphate aldolase, class II: LT85_4331.

[Further reactions]
N-Acetyl-L-citrulline => L-Citrulline. N-Acetyl-L-citrulline + H2O <=> Acetate + L-Citrulline (R09107, EC 3.5.1.16). Catalysed by acetylornithine deacetylase: LT85_4547.
L-Threonine => 2-Oxobutanoate. L-Threonine <=> 2-Oxobutanoate + Ammonia (R00996, EC 4.3.1.19). Catalysed by threonine dehydratase: LT85_0685; L-serine/L-threonine ammonia-lyase: LT85_4864.
L-Methionine => S-Adenosyl-L-methionine. Orthophosphate + Diphosphate + S-Adenosyl-L-methionine <=> ATP + L-Methionine + H2O (R00177, EC 2.5.1.6). Catalysed by S-adenosylmethionine synthetase: LT85_4584.
S-Adenosyl-L-homocysteine => S-Ribosyl-L-homocysteine. S-Adenosyl-L-homocysteine + H2O <=> S-Ribosyl-L-homocysteine + Adenine (R00194, EC 3.2.2.9). Catalysed by adenosylhomocysteine nucleosidase: LT85_4802.
Prephenate => L-Arogenate. Oxaloacetate + L-Arogenate <=> L-Aspartate + Prephenate (R01731, EC 2.6.1.57). Catalysed by aromatic-amino-acid transaminase: LT85_1412, LT85_2801.
L-Arogenate => L-Phenylalanine. L-Arogenate <=> L-Phenylalanine + H2O + CO2 (R00691, EC 4.2.1.51, 4.2.1.91). Catalysed by cyclohexadienyl dehydratase: LT85_4942; chorismate mutase / prephenate dehydratase: LT85_4300.
L-Serine => O-Acetyl-L-serine. L-Serine + Acetyl-CoA <=> O-Acetyl-L-serine + CoA (R00586, EC 2.3.1.30). Catalysed by serine O-acetyltransferase: LT85_0896, LT85_2299.
D-Ribose 5-phosphate => 5-Phospho-alpha-D-ribose 1-diphosphate. ATP + D-Ribose 5-phosphate <=> AMP + 5-Phospho-alpha-D-ribose 1-diphosphate (R01049, EC 2.7.6.1). Catalysed by ribose-phosphate pyrophosphokinase: LT85_0672.
3-Methyl-2-oxobutanoic acid => alpha-Isopropylmalate. alpha-Isopropylmalate + CoA <=> Acetyl-CoA + 3-Methyl-2-oxobutanoic acid + H2O (R01213, EC 2.3.3.13). Catalysed by 2-isopropylmalate synthase: LT85_3233, LT85_3498.
alpha-Isopropylmalate => (2R,3S)-3-Isopropylmalate. (2R,3S)-3-Isopropylmalate <=> alpha-Isopropylmalate (R10170, EC 4.2.1.33). Catalysed by 3-isopropylmalate/(R)-2-methylmalate dehydratase large subunit: LT85_2417, LT85_2755; 3-isopropylmalate/(R)-2-methylmalate dehydratase small subunit: LT85_2418, LT85_2753.
(2R,3S)-3-Isopropylmalate => 4-Methyl-2-oxopentanoate. (2R,3S)-3-Isopropylmalate + NAD+ <=> 4-Methyl-2-oxopentanoate + CO2 + NADH + H+ (R10052, EC 1.1.1.85). Catalysed by 3-isopropylmalate dehydrogenase: LT85_2751.
L-Aspartate => L-Alanine. L-Aspartate <=> L-Alanine + CO2 (R00397, EC 4.1.1.12). Catalysed by aspartate 4-decarboxylase: LT85_0123.
L-Glutamine => L-Glutamate. 2 L-Glutamate + NADP+ <=> L-Glutamine + 2-Oxoglutarate + NADPH + H+ (R00114, EC 1.4.1.13). Catalysed by glutamate synthase (NADPH) large chain: LT85_0559; glutamate synthase (NADPH) small chain: LT85_0560.
L-Threonine <=> Glycine. L-Threonine <=> Glycine + Acetaldehyde (R00751, EC 4.1.2.48). Catalysed by threonine aldolase: LT85_2056.
Glycine <=> L-Serine. 5,10-Methylenetetrahydrofolate + Glycine + H2O <=> Tetrahydrofolate + L-Serine (R00945, EC 2.1.2.1). Catalysed by glycine hydroxymethyltransferase: LT85_1454, LT85_3891.
L-Serine => Pyruvate. L-Serine <=> Pyruvate + Ammonia (R00220, EC 4.3.1.17, 4.3.1.19). Catalysed by L-serine dehydratase: LT85_1482; threonine dehydratase: LT85_0685; L-serine/L-threonine ammonia-lyase: LT85_4864.
2-Oxoglutarate <=> L-Glutamate. L-Alanine + 2-Oxoglutarate <=> Pyruvate + L-Glutamate (R00258, EC 2.6.1.2). Catalysed by alanine-synthesizing transaminase: LT85_2161.
(S)-1-Pyrroline-5-carboxylate => L-Proline. L-Proline + NAD+ <=> (S)-1-Pyrroline-5-carboxylate + NADH + H+ (R01248, EC 1.5.1.2). Catalysed by pyrroline-5-carboxylate reductase: LT85_0836.
L-Phenylalanine => L-Tyrosine. Tetrahydrobiopterin + L-Phenylalanine + Oxygen <=> Dihydrobiopterin + L-Tyrosine + H2O (R01795, EC 1.14.16.1). Catalysed by phenylalanine-4-hydroxylase: LT85_4572.
O-Acetyl-L-serine => S-Sulfo-L-cysteine. O-Acetyl-L-serine + Thiosulfate <=> S-Sulfo-L-cysteine + Acetate (R03132, EC 2.5.1.144). Catalysed by S-sulfo-L-cysteine synthase (O-acetyl-L-serine-dependent): LT85_4287.
L-Histidinol => L-Histidine. L-Histidinol + 2 NAD+ + H2O <=> L-Histidine + 2 NADH + 2 H+ (R01158, EC 1.1.1.23). Catalysed by histidinol dehydrogenase: LT85_0572.
L-Leucine <=> 4-Methyl-2-oxopentanoate. L-Leucine + 2-Oxoglutarate <=> 4-Methyl-2-oxopentanoate + L-Glutamate (R01090, EC 2.6.1.42). Catalysed by branched-chain amino acid aminotransferase: LT85_4334.

[Modules complete in this genome]
Valine/isoleucine biosynthesis, pyruvate => valine / 2-oxobutanoate => isoleucine (M00019)
Serine biosynthesis, glycerate-3P => serine (M00020)
Shikimate pathway, phosphoenolpyruvate + erythrose-4P => chorismate (M00022)
Tryptophan biosynthesis, chorismate => tryptophan (M00023)
Phenylalanine biosynthesis, chorismate => phenylpyruvate => phenylalanine (M00024)
Tyrosine biosynthesis, chorismate => HPP => tyrosine (M00025)
Histidine biosynthesis, PRPP => histidine (M00026)
Ornithine biosynthesis, glutamate => ornithine (M00028)
Cysteine biosynthesis, homocysteine + serine => cysteine (M00338)
Citrate cycle, first carbon oxidation, oxaloacetate => 2-oxoglutarate (M00010)
Glycolysis, core module involving three-carbon compounds (M00002)
PRPP biosynthesis, ribose-5P => PRPP (M00005)
Pentose phosphate pathway, non-oxidative phase, fructose-6P => ribose-5P (M00007)
Proline biosynthesis, glutamate => proline (M00015)
Lysine biosynthesis, succinyl-DAP pathway, aspartate => lysine (M00016)
Threonine biosynthesis, aspartate => homoserine => threonine (M00018)
Isoleucine biosynthesis, threonine => 2-oxobutanoate => isoleucine (M00570)
Leucine biosynthesis, 2-oxoisovalerate => 2-oxoisocaproate (M00432)
Arginine biosynthesis, ornithine => arginine (M00844)
